Model Exported from COBRA Toolbox (emilpaulitz/PCM): Plastoquinone biosynthesis
Organism: an organism or community that the file does not name
5 reactions and 8 genes.

- alpha-Ketoglutarate, 2-Oxoglutarate + H+, proton + L-Tyrosine <=> Glutamate + 3-(4-Hydroxyphenyl)pyruvate in the chloroplast. L-tyrosine:2-oxoglutarate aminotransferase (EC 2.6.1.1, 2.6.1.9), encoded by Lj1g3v2050900.1 or Lj4g3v2819890.1 or Lj5g3v0527640.1.
- O2, oxygen + 3-(4-Hydroxyphenyl)pyruvate => CO2, carbon dioxide + Homogentisate in the chloroplast. 4-hydroxyphenylpyruvate:oxygen oxidoreductase (hydroxylating,decarboxylating); 1.13.11.27, encoded by AT1G06570.
- all-trans-Nonaprenyl diphosphate + Homogentisate <=> CO2, carbon dioxide + Diphosphate, Pyrophosphate + 3 H+, proton + 2-Methyl-6-solanyl-1,4-benzoquinol in the chloroplast. all-trans-nonaprenyl-diphosphate:homogentisate nonaprenyltransferase (decarboxylating); 2.5.1.117, no gene assigned.
- 3 H+, proton + 5 [PR0101] Isopentenyl_diphosphate + Geranylgeranyl_diphosphate => 5 Diphosphate, Pyrophosphate + all-trans-Nonaprenyl diphosphate in the chloroplast. geranylgeranyl-diphosphate:isopentenyl-diphosphate transtransferase (adding 5 isopentenyl units; 2.5.1.85, encoded by Lj0g3v0072399.1 or Lj0g3v0072399.2.
- S-Adenosylmethionine + 2-Methyl-6-solanyl-1,4-benzoquinol => Adenosylhomocysteine + H+, proton + Plastoquinol-9 in the chloroplast. S-adenosyl-L-methionine:2-methyl-6-solanyl-1,4-benzoquinol C3-methyltransferase (EC 2.1.1.295), encoded by Lj5g3v1014830.1 or Lj5g3v1208090.1.